Path2Models BMID000000142099: Glycerolipid metabolism
Organism: Ignavibacterium album (strain DSM 19864 / JCM 16511 / NBRC 101810 / Mat9-16)
3 reactions and 5 genes.
The model assigns no subsystems; reactions are grouped by the KEGG pathway of their KEGG reaction, so a group may be only a fragment of its pathway. Arrows are two-way because the pipeline did not curate directions.

- H(+) + 3-phospho-D-glycerate + ADP ⇌ D-glycerate + ATP in the intracellular. ATP:(R)-glycerate 3-phosphotransferase (EC 2.7.1.31), encoded by IALB_1266.
- a 1,2-diacylglycerol-3-phosphate + CoA ⇌ 1-acyl-sn-glycerol 3-phosphate + acyl-CoA in the intracellular. acyl-CoA:1-acyl-sn-glycerol-3-phosphate 2-O-acyltransferase (EC 2.3.1.51), encoded by IALB_2045.
- CoA + 1-acyl-sn-glycerol 3-phosphate ⇌ acyl-CoA + sn-glycerol 3-phosphate(2-) in the intracellular. acyl-CoA:sn-glycerol-3-phosphate 1-O-acyltransferase (EC 2.3.1.15), encoded by IALB_1485 or IALB_1994 or IALB_3095.